# Cysteine and methionine metabolism - Helicobacter pylori 35A
KEGG pathway hpo00270
Organism: Helicobacter pylori 35A (Prokaryotes > Bacteria > Campylobacterota > Helicobacter)
Genes are placed on KEGG's reference pathway by orthology. The organism may not use every step.
Class: Metabolism > Amino acid metabolism

[Cysteine biosynthesis, serine => cysteine (module M00021, complete in this genome)]
(1) L-Serine <=> O-Acetyl-L-serine. L-Serine + Acetyl-CoA <=> O-Acetyl-L-serine + CoA (R00586, EC 2.3.1.30). Catalysed by serine O-acetyltransferase: cysE (HMPREF4655_21400).
(2) O-Acetyl-L-serine + Hydrogen sulfide => L-Cysteine. O-Acetyl-L-serine + Hydrogen sulfide <=> L-Cysteine + Acetate (R00897, EC 2.5.1.47). Catalysed by cysteine synthase: HMPREF4655_20347.

[Methionine biosynthesis, aspartate => homoserine => methionine (module M00017, partly present)]
(1) L-Aspartate => 4-Phospho-L-aspartate. ATP + L-Aspartate <=> ADP + 4-Phospho-L-aspartate (R00480, EC 2.7.2.4). Catalysed by aspartate kinase: HMPREF4655_21420.
(2) 4-Phospho-L-aspartate => L-Aspartate 4-semialdehyde. L-Aspartate 4-semialdehyde + Orthophosphate + NADP+ <=> 4-Phospho-L-aspartate + NADPH + H+ (R02291, EC 1.2.1.11). Catalysed by aspartate-semialdehyde dehydrogenase: asd (HMPREF4655_21379).
(3) L-Aspartate 4-semialdehyde <=> L-Homoserine. L-Homoserine + NAD+ <=> L-Aspartate 4-semialdehyde + NADH + H+ (R01773, EC 1.1.1.3). Catalysed by homoserine dehydrogenase: HMPREF4655_20773. Alternatively: L-Homoserine + NADP+ <=> L-Aspartate 4-semialdehyde + NADPH + H+ (R01775, EC 1.1.1.3). Catalysed by homoserine dehydrogenase: HMPREF4655_20773.
(4) L-Homoserine <=> O-Succinyl-L-homoserine. Reaction R01777. No gene is listed for this step.
(5) O-Succinyl-L-homoserine => L-Cystathionine. Reaction R03260. No gene is listed for this step.
(6) From the product of step 3: L-Homoserine => O-Phospho-L-homoserine. ATP + L-Homoserine <=> ADP + O-Phospho-L-homoserine (R01771, EC 2.7.1.39). Catalysed by homoserine kinase: thrB (HMPREF4655_20641).
(7) O-Phospho-L-homoserine => L-Cystathionine. Reaction R13363. No gene is listed for this step.
(8) L-Cystathionine => L-Homocysteine. L-Cystathionine + H2O <=> L-Homocysteine + Ammonia + Pyruvate (R01286, EC 4.4.1.13). Catalysed by cysteine-S-conjugate beta-lyase: metC (HMPREF4655_20348).
(9) L-Homocysteine => L-Methionine. Reaction R00946 or R04405. No gene is listed for this step.

[Methionine degradation (module M00035, partly present)]
(1) L-Methionine => S-Adenosyl-L-methionine. Orthophosphate + Diphosphate + S-Adenosyl-L-methionine <=> ATP + L-Methionine + H2O (R00177, EC 2.5.1.6). Catalysed by S-adenosylmethionine synthetase: metK (HMPREF4655_20437).
(2) S-Adenosyl-L-methionine => S-Adenosyl-L-homocysteine. S-Adenosyl-L-methionine + DNA cytosine <=> S-Adenosyl-L-homocysteine + 5-Methylcytosine in DNA (R04858, EC 2.1.1.37). Catalysed by DNA (cytosine-5)-methyltransferase 1: HMPREF4655_20152, dcm (HMPREF4655_20275), dcm (HMPREF4655_21310), dcm (HMPREF4655_20708), dcm (HMPREF4655_20746).
(3) S-Adenosyl-L-homocysteine => L-Homocysteine. Reaction R00192. No gene is listed for this step.
(4) L-Serine + L-Homocysteine => L-Cystathionine. Reaction R01290. No gene is listed for this step.

[Further reactions]
S-Adenosylmethioninamine => 5'-Methylthioadenosine. S-Adenosylmethioninamine + Putrescine <=> 5'-Methylthioadenosine + Spermidine (R01920, EC 2.5.1.16). Catalysed by spermidine synthase: speE (HMPREF4655_20763).
5'-Methylthioadenosine => 5-Methylthio-D-ribose. 5'-Methylthioadenosine + H2O <=> Adenine + 5-Methylthio-D-ribose (R01401, EC 3.2.2.9). Catalysed by adenosylhomocysteine/aminodeoxyfutalosine nucleosidase: mtnN (HMPREF4655_20365).
S-Adenosyl-L-homocysteine => S-Ribosyl-L-homocysteine. S-Adenosyl-L-homocysteine + H2O <=> S-Ribosyl-L-homocysteine + Adenine (R00194, EC 3.2.2.9). Catalysed by adenosylhomocysteine/aminodeoxyfutalosine nucleosidase: mtnN.
S-Ribosyl-L-homocysteine => L-Homocysteine. S-Ribosyl-L-homocysteine <=> (S)-4,5-Dihydroxypentane-2,3-dione + L-Homocysteine (R01291, EC 4.4.1.21). Catalysed by S-ribosylhomocysteine lyase: luxS (HMPREF4655_20349).
2-Oxobutanoate <=> (S)-2-Aminobutanoate. (S)-2-Aminobutanoate + 2-Oxoglutarate <=> 2-Oxobutanoate + L-Glutamate (R10991, EC 2.6.1.42). Catalysed by branched-chain amino acid aminotransferase: ilvE (HMPREF4655_20064).
L-Cysteine <=> Pyruvate. L-Cysteine + H2O <=> Hydrogen sulfide + Pyruvate + Ammonia (R00782, EC 4.4.1.13). Catalysed by cysteine-S-conjugate beta-lyase: metC.
3-Sulfino-L-alanine => 3-Sulfinylpyruvate. 3-Sulfino-L-alanine + 2-Oxoglutarate <=> 3-Sulfinylpyruvate + L-Glutamate (R02619, EC 2.6.1.1). Catalysed by aspartate aminotransferase: HMPREF4655_20926.
L-Cysteine <=> Mercaptopyruvate. L-Cysteine + 2-Oxoglutarate <=> Mercaptopyruvate + Glutamate (R00896, EC 2.6.1.1). Catalysed by aspartate aminotransferase: HMPREF4655_20926.
L-Cysteate <=> 3-Sulfopyruvate. L-Cysteate + 2-Oxoglutarate <=> 3-Sulfopyruvate + L-Glutamate (R02433, EC 2.6.1.1). Catalysed by aspartate aminotransferase: HMPREF4655_20926.
L-Cystine => Thiocysteine. L-Cystine + H2O <=> Pyruvate + Ammonia + Thiocysteine (R02408, EC 4.4.1.13). Catalysed by cysteine-S-conjugate beta-lyase: metC.
L-Serine => Dehydroalanine. L-Serine <=> Dehydroalanine + H2O (R00590, EC 4.3.1.17). Catalysed by L-serine dehydratase: HMPREF4655_20375.
3-Phosphonooxypyruvate <=> 3-Phospho-D-glycerate. 3-Phospho-D-glycerate + NAD+ <=> 3-Phosphonooxypyruvate + NADH + H+ (R01513, EC 1.1.1.95). Catalysed by D-3-phosphoglycerate dehydrogenase / 2-oxoglutarate reductase: serA (HMPREF4655_21247).
O-Phospho-L-serine => L-Cysteine. O-Phospho-L-serine + Hydrogen sulfide <=> L-Cysteine + Orthophosphate (R07274, EC 2.5.1.47). Catalysed by cysteine synthase: HMPREF4655_20347.

[Modules complete in this genome]
Cysteine biosynthesis, serine => cysteine (M00021)
